One subsystem of SRR9205623.asm1 (Gibbons-Lab/2021_microbiome_course_data), a genome-scale metabolic model of an organism or community that the file does not name: 46 reactions and 28 genes.
The model file names no subsystems; reactions are grouped by the subsystem or pathway that their identifiers have in BiGG, VMH, KEGG or MetaCyc, so a group may be only a fragment of its pathway.

1. 3-hydroxyacyl-[acyl-carrier-protein] dehydratase (n-C8:0), EC 2.3.1.-, 2.3.1.85, 2.3.1.86, 4.2.1.58, 4.2.1.59, 4.2.1.61
   (R)-3-Hydroxyoctanoyl-[acyl-carrier protein] => H2O + Trans-Oct-2-enoyl-[acyl-carrier protein]  (cytosol)
   Genes: k141_44_10

2. Enoyl-[acyl-carrier-protein] reductase (NADH) (n-C8:0), EC 2.3.1.-
   H+ + Nicotinamide adenine dinucleotide - reduced + Trans-Oct-2-enoyl-[acyl-carrier protein] => Nicotinamide adenine dinucleotide + Octanoyl-ACP (n-C8:0ACP)  (cytosol)
   Genes: k141_5_20

3. Fatty-acyl-ACP hydrolase, EC 3.1.2.21
   H2O + Octanoyl-ACP (n-C8:0ACP) => Acyl carrier protein + H+ + Octanoate (n-C8:0)  (cytosol)

4. Acyl-[acyl-carrier-protein] synthetase  (n-C14:1), EC 6.2.1.20
   Acyl carrier protein + ATP + Tetradecenoate (n-C14:1) => AMP + Diphosphate + Cis-tetradec-7-enoyl-[acyl-carrier protein] (n-C14:1)  (cytosol)
   Genes: k141_29_9 or k141_55_32

5. Acyl-[acyl-carrier-protein] synthetase  (n-C16:1)
   Acyl carrier protein + ATP + Hexadecenoate (n-C16:1) => AMP + Cis-hexadec-9-enoyl-[acyl-carrier protein] (n-C16:1) + Diphosphate  (cytosol)
   Genes: k141_29_9 or k141_55_32

6. Acyl-[acyl-carrier-protein] synthetase  (n-C12:0), EC 6.2.1.
   Acyl carrier protein + ATP + Dodecanoate (n-C12:0) => AMP + Dodecanoyl-ACP (n-C12:0ACP) + Diphosphate  (cytosol)
   Genes: k141_29_9 or k141_55_32

7. Acyl-[acyl-carrier-protein] synthetase  (n-C8:0), EC 6.2.1.
   Acyl carrier protein + ATP + Octanoate (n-C8:0) => AMP + Octanoyl-ACP (n-C8:0ACP) + Diphosphate  (cytosol)
   Genes: k141_29_9 or k141_55_32

8. D-alanine-D-alanine ligase (reversible), EC 6.3.2.4
   2 D-Alanine + ATP <=> ADP + D-Alanyl-D-alanine + H+ + Phosphate  (cytosol)
   Genes: k141_46_163 or k141_65_200

9. UDP-N-acetylmuramoyl-L-alanyl-D-glutamyl-meso-2,6-diaminopimeloyl-D-alanyl-D-alanine synthetase, EC 6.3.2.10
   D-Alanyl-D-alanine + ATP + UDP-N-acetylmuramoyl-L-alanyl-D-gamma-glutamyl-meso-2,6-diaminopimelate => ADP + H+ + Phosphate + UDP-N-acetylmuramoyl-L-alanyl-D-glutamyl-meso-2,6-diaminopimeloyl-D-alanyl-D-alanine  (cytosol)
   Genes: k141_32_16

10. Phospho-N-acetylmuramoyl-pentapeptide-transferase (meso-2,6-diaminopimelate), EC 2.7.8.13
   Undecaprenyl phosphate + UDP-N-acetylmuramoyl-L-alanyl-D-glutamyl-meso-2,6-diaminopimeloyl-D-alanyl-D-alanine => Undecaprenyl-diphospho-N-acetylmuramoyl-L-alanyl-D-glutamyl-meso-2,6-diaminopimeloyl-D-alanyl-D-alanine + UMP  (cytosol)
   Genes: k141_26_79

11. UDP-N-acetylglucosamine-N-acetylmuramyl-(pentapeptide)pyrophosphoryl-undecaprenol N-acetylglucosamine transferase, EC 2.4.1.227
   UDP-N-acetyl-D-glucosamine + Undecaprenyl-diphospho-N-acetylmuramoyl-L-alanyl-D-glutamyl-meso-2,6-diaminopimeloyl-D-alanyl-D-alanine => H+ + Undecaprenyl-diphospho-N-acetylmuramoyl-(N-acetylglucosamine)-L-ala-D-glu-meso-2,6-diaminopimeloyl-D-ala-D-ala + UDP  (cytosol)
   Genes: k141_65_140

12. Fatty-acid-CoA ligase (decanoate transport via vectoral Co-A coupling)
   ATP [cytosol] + Coenzyme A [cytosol] + Decanoate (n-C10:0) [periplasm] + H+ [periplasm] => AMP [cytosol] + Decanoyl-CoA (n-C10:0CoA) [cytosol] + H+ [cytosol] + Diphosphate [cytosol]
   Genes: k141_25_50 or k141_38_28 or k141_46_73 or k141_55_32

13. Fatty-acid-CoA thioesterase (decanoate), EC 3.1.2.2
   Decanoyl-CoA (n-C10:0CoA) + H2O => Coenzyme A + Decanoate (n-C10:0) + H+  (cytosol)

14. Fatty-acid-CoA ligase (dodecanoate transport via vectoral Co-A coupling)
   ATP [cytosol] + Coenzyme A [cytosol] + Dodecanoate (n-C12:0) [periplasm] + H+ [periplasm] => AMP [cytosol] + Dodecanoyl-CoA (n-C12:0CoA) [cytosol] + H+ [cytosol] + Diphosphate [cytosol]
   Genes: k141_25_50 or k141_38_28 or k141_46_73 or k141_55_32

15. Fatty-acid-CoA thioesterase (dodecanoate), EC 3.1.2.2
   Dodecanoyl-CoA (n-C12:0CoA) + H2O => Coenzyme A + Dodecanoate (n-C12:0) + H+  (cytosol)

16. Fatty-acid-CoA ligase (tetradecanoate transport via vectoral Co-A coupling)
   ATP [cytosol] + Coenzyme A [cytosol] + H+ [periplasm] + Tetradecanoate (n-C14:0) [periplasm] => AMP [cytosol] + H+ [cytosol] + Diphosphate [cytosol] + Tetradecanoyl-CoA (n-C14:0CoA) [cytosol]
   Genes: k141_25_50 or k141_38_28 or k141_46_73 or k141_55_32

17. Fatty-acid-CoA thioesterase (tetradecanoate), EC 3.1.2.2
   H2O + Tetradecanoyl-CoA (n-C14:0CoA) => Coenzyme A + H+ + Tetradecanoate (n-C14:0)  (cytosol)

18. Fatty-acid-CoA ligase (tetradecenoate transport via vectoral Co-A coupling)
   ATP [cytosol] + Coenzyme A [cytosol] + H+ [periplasm] + Tetradecenoate (n-C14:1) [periplasm] => AMP [cytosol] + H+ [cytosol] + Diphosphate [cytosol] + Tetradecenoyl-CoA (n-C14:1CoA) [cytosol]
   Genes: k141_25_50 or k141_38_28 or k141_46_73 or k141_55_32

19. Fatty-acid-CoA thioesterase (tetradecenoate)
   H2O + Tetradecenoyl-CoA (n-C14:1CoA) => Coenzyme A + H+ + Tetradecenoate (n-C14:1)  (cytosol)

20. Fatty-acid-CoA ligase (hexadecanoate transport via vectoral Co-A coupling)
   ATP [cytosol] + Coenzyme A [cytosol] + H+ [periplasm] + Hexadecanoate (n-C16:0) [periplasm] => AMP [cytosol] + H+ [cytosol] + Palmitoyl-CoA (n-C16:0CoA) [cytosol] + Diphosphate [cytosol]
   Genes: k141_25_50 or k141_38_28 or k141_46_73 or k141_55_32

21. Fatty-acid-CoA thioesterase (hexadecanoate), EC 3.1.2.2, 3.1.2.22
   H2O + Palmitoyl-CoA (n-C16:0CoA) => Coenzyme A + H+ + Hexadecanoate (n-C16:0)  (cytosol)

22. Fatty-acid-CoA ligase (hexadecenoate transport via vectoral Co-A coupling)
   ATP [cytosol] + Coenzyme A [cytosol] + H+ [periplasm] + Hexadecenoate (n-C16:1) [periplasm] => AMP [cytosol] + H+ [cytosol] + Hexadecenoyl-CoA (n-C16:1CoA) [cytosol] + Diphosphate [cytosol]
   Genes: k141_25_50 or k141_38_28 or k141_46_73 or k141_55_32

23. Fatty-acid-CoA thioesterase (hexadecenoate)
   H2O + Hexadecenoyl-CoA (n-C16:1CoA) => Coenzyme A + H+ + Hexadecenoate (n-C16:1)  (cytosol)

24. Fatty-acid-CoA ligase (octadecanoate transport via vectoral Co-A coupling)
   ATP [cytosol] + Coenzyme A [cytosol] + H+ [periplasm] + Octadecanoate (n-C18:0) [periplasm] => AMP [cytosol] + H+ [cytosol] + Diphosphate [cytosol] + Stearoyl-CoA (n-C18:0CoA) [cytosol]
   Genes: k141_25_50 or k141_38_28 or k141_46_73 or k141_55_32

25. Fatty-acid-CoA thioesterase (octadecanoate), EC 3.1.2.2
   H2O + Stearoyl-CoA (n-C18:0CoA) => Coenzyme A + H+ + Octadecanoate (n-C18:0)  (cytosol)

26. Fatty-acid-CoA ligase (octadecenoate transport via vectoral Co-A coupling)
   ATP [cytosol] + Coenzyme A [cytosol] + H+ [periplasm] + Octadecenoate (n-C18:1) [periplasm] => AMP [cytosol] + H+ [cytosol] + Octadecenoyl-CoA (n-C18:1CoA) [cytosol] + Diphosphate [cytosol]
   Genes: k141_25_50 or k141_38_28 or k141_46_73 or k141_55_32

27. Fatty-acid-CoA thioesterase (octadecenoate)
   H2O + Octadecenoyl-CoA (n-C18:1CoA) => Coenzyme A + H+ + Octadecenoate (n-C18:1)  (cytosol)

28. Fatty-acid-CoA ligase (hexanoate transport via vectoral Co-A coupling)
   ATP [cytosol] + Coenzyme A [cytosol] + H+ [periplasm] + Hexanoate (n-C6:0) [periplasm] => AMP [cytosol] + H+ [cytosol] + Hexanoyl-CoA (n-C6:0CoA) [cytosol] + Diphosphate [cytosol]
   Genes: k141_25_50 or k141_38_28 or k141_46_73 or k141_55_32

29. Fatty-acid-CoA thioesterase (hexanoate)
   H2O + Hexanoyl-CoA (n-C6:0CoA) => Coenzyme A + H+ + Hexanoate (n-C6:0)  (cytosol)

30. Fatty-acid-CoA ligase (octanoate transport via vectoral Co-A coupling)
   ATP [cytosol] + Coenzyme A [cytosol] + H+ [periplasm] + Octanoate (n-C8:0) [periplasm] => AMP [cytosol] + H+ [cytosol] + Octanoyl-CoA (n-C8:0CoA) [cytosol] + Diphosphate [cytosol]
   Genes: k141_25_50 or k141_38_28 or k141_46_73 or k141_55_32

31. Fatty-acid-CoA thioesterase (octanoate)
   H2O + Octanoyl-CoA (n-C8:0CoA) => Coenzyme A + H+ + Octanoate (n-C8:0)  (cytosol)

32. Glucosamine-1-phosphate N-acetyltransferase, EC 2.3.1.157, 2.3.1.4
   Acetyl-CoA + D-Glucosamine 1-phosphate => N-Acetyl-D-glucosamine 1-phosphate + Coenzyme A + H+  (cytosol)
   Genes: k141_35_7

33. UDP-N-acetylglucosamine diphosphorylase, EC 2.7.7.23
   N-Acetyl-D-glucosamine 1-phosphate + H+ + UTP => Diphosphate + UDP-N-acetyl-D-glucosamine  (cytosol)
   Genes: k141_35_7

34. UDP-N-acetylglucosamine 1-carboxyvinyltransferase, EC 2.5.1.7
   Phosphoenolpyruvate + UDP-N-acetyl-D-glucosamine => Phosphate + UDP-N-acetyl-3-O-(1-carboxyvinyl)-D-glucosamine  (cytosol)
   Genes: k141_56_368

35. UDP-N-acetylenolpyruvoylglucosamine reductase, EC 1.3.1.98
   H+ + Nicotinamide adenine dinucleotide phosphate - reduced + UDP-N-acetyl-3-O-(1-carboxyvinyl)-D-glucosamine => Nicotinamide adenine dinucleotide phosphate + UDP-N-acetylmuramate  (cytosol)
   Genes: k141_66_128

36. UDP-N-acetylmuramoyl-L-alanine synthetase, EC 6.3.2.8
   L-Alanine + ATP + UDP-N-acetylmuramate => ADP + H+ + Phosphate + UDP-N-acetylmuramoyl-L-alanine  (cytosol)
   Genes: k141_65_141

37. UDP-N-acetylmuramoyl-L-alanyl-D-glutamate synthetase, EC 6.3.2.9
   ATP + D-Glutamate + UDP-N-acetylmuramoyl-L-alanine => ADP + H+ + Phosphate + UDP-N-acetylmuramoyl-L-alanyl-D-glutamate  (cytosol)
   Genes: k141_26_78

38. UDP-N-acetylmuramoyl-L-alanyl-D-glutamyl-meso-2,6-diaminopimelate synthetase, EC 6.3.2.13
   Meso-2,6-Diaminoheptanedioate + ATP + UDP-N-acetylmuramoyl-L-alanyl-D-glutamate => ADP + H+ + Phosphate + UDP-N-acetylmuramoyl-L-alanyl-D-gamma-glutamyl-meso-2,6-diaminopimelate  (cytosol)
   Genes: k141_26_80

39. UTP-glucose-1-phosphate uridylyltransferase (irreversible), EC 2.7.7.64, 2.7.7.9
   D-Glucose 1-phosphate + H+ + UTP => Diphosphate + UDPglucose  (cytosol)
   Genes: k141_67_1

40. Glutamine-fructose-6-phosphate transaminase, EC 2.6.1.16
   D-Fructose 6-phosphate + L-Glutamine => D-Glucosamine 6-phosphate + L-Glutamate  (cytosol)
   Genes: k141_46_18

41. Phosphoglucosamine mutase, EC 5.4.2.10
   D-Glucosamine 1-phosphate <=> D-Glucosamine 6-phosphate  (cytosol)
   Genes: k141_46_187 or k141_46_22

42. Glutamate racemase, EC 5.1.1.3
   D-Glutamate <=> L-Glutamate  (cytosol)
   Genes: k141_35_173

43. Mannose-1-phosphate guanylyltransferase (GDP), EC 2.7.7.22
   GDP + H+ + D-Mannose 1-phosphate => GDP-D-mannose + Phosphate  (cytosol)
   Genes: k141_32_14 or k141_67_1

44. Myo-inositol 1-phosphatase, EC 3.1.3.25
   H2O + 1D-myo-Inositol 1-phosphate => Myo-Inositol + Phosphate  (cytosol)
   Genes: k141_11_34 or k141_46_19

45. Undecaprenyl-diphosphatase
   H2O + Undecaprenyl diphosphate => H+ + Phosphate + Undecaprenyl phosphate  (cytosol)
   Genes: k141_65_155 or k141_65_260

46. Undecaprenyl-diphosphatase (periplasm)
   H2O + Undecaprenyl diphosphate => H+ + Phosphate + Undecaprenyl phosphate  (extracellular space)
   Genes: k141_65_155

Subsystem: Cell Envelope Biosynthesis